39490.0 (lanl/friendlyNets): Exchange and demand reactions
Organism: Eubacterium ramulus
103 reactions.

Boundary reactions, extracellular space, both ways: Pb; L-alanylglycine; ala-L-Thr-L; ala-L-glu-L; Salicin; L-Proline; Na+; Cd2+; Cbl; GLUM; D-Fructose; L-Glutamate; H+; Ca2+; Cu2+; D-Mannitol; L-Leucine; Cys-Gly; NH3; hexanesulfonate; Maltose; K+; Gly-Met; Phosphate; L-Methionine; Zn2+; ala-L-asp-L; Sucrose; L-Isoleucine; ethanesulfonate; Dulcose; Taurine; Gly-Phe; Spermidine; PAN; Carnitine; L-Aspartate; N-Acetyl-D-glucosamine; L-Alanine; Gly-Cys; Ursin; Putrescine; XAN; Gly-Gln; Riboflavin; Sorbitol; D-Alanine; Cytosine; Molybdate; D-Mannose; Fe2+; Acetoacetate; Butyrate; Isethionate; butanesulfonate; BET; Formate; Gly-Tyr; Sulfate; Co2+; Hg2+; Ala-Leu; L-Cysteate; gly-asp-L; D-Glucose; MOPS; TRHL; Sulfoacetate; gly-pro-L; Mg; Gly-Leu; BIOT; Vitamin B12; Choline; gly-glu-L; L-Valine; methanesulfonate; Ala-Gln; Uracil; met-L-ala-L; gly-asn-L; Ala-His; Thiamin; Calomide; Ala-Ala; Oxalate; H2O; fe3; O2; CO2.
Boundary reactions, cytosol, leaves the system: Biomass; glycogen(n-1); S-Adenosyl-4-methylthio-2-oxobutanoate.
Boundary reactions, extracellular space, enters the system: L-Lysine; Mn2+; Deoxyadenosine; Folate; GSH; Heme; Cl-; 1,2-Diacyl-sn-glycerol dioctadecanoyl; Chitobiose.
Boundary reactions, extracellular space, leaves the system: 7-8-Diaminononanoate.